Pathway: Nitrogen cycle - Rhodobiaceae bacterium SMS8
KEGG pathway rbs01310
Organism: Rhodobiaceae bacterium SMS8 (Prokaryotes > Bacteria > Alphaproteobacteria > unclassified Rhodobiaceae)
Genes are placed on KEGG's reference pathway by orthology. The organism may not use every step.
Only part of this genome's gene assignments is listed here.
Class: Pathway map

Reactions
* Nitric oxide => Nitrous oxide. 2 Nitric oxide + 2 Ferrocytochrome c + 2 H+ <=> Nitrous oxide + 2 Ferricytochrome c + H2O (R00294, EC 1.7.2.5). Catalysed by nitric oxide reductase subunit B: norB (RHODOSMS8_01459).
